Lactobacillus graminis DSM 20719 (Tjmoutinho/Lactobacillus): genome-scale metabolic model of Latilactobacillus graminis DSM 20719
File 1423752.3.xml in the GitHub repository Tjmoutinho/Lactobacillus.

The model has 817 reactions, 875 metabolites and 422 genes. Metabolites by compartment: cytosol 785, extracellular 90.
The model file names no subsystems; reactions are grouped by the subsystem or pathway that their identifiers have in BiGG, VMH, KEGG or MetaCyc, so a group may be only a fragment of its pathway.

Subsystems (reactions, genes):
- Reactions with no subsystem: 228, 180
- Transport: 93, 69
- Exchange and demand reactions: 91, 0
- Purine metabolism: 35, 29
- Pyrimidine metabolism: 34, 33
- Glycolysis / Gluconeogenesis: 20, 31
- Porphyrin and chlorophyll metabolism: 16, 4
- Amino sugar and nucleotide sugar metabolism: 11, 13
- Pantothenate and CoA biosynthesis: 10, 5
- Terpenoid backbone biosynthesis: 10, 11
- Pentose phosphate pathway: 10, 11
- Propanoate metabolism: 9, 13
- Galactose metabolism: 9, 10
- Glycerophospholipid metabolism: 9, 7
- Pentose and glucuronate interconversions: 8, 9
- Pyruvate metabolism: 8, 10
- One carbon pool by folate: 8, 5
- Nicotinate and nicotinamide metabolism: 8, 7
- Peptidoglycan biosynthesis: 7, 5
- Streptomycin biosynthesis: 7, 8
- Glycine, serine and threonine metabolism: 7, 7
- Ubiquinone and other terpenoid-quinone biosynthesis: 7, 1
- Primary bile acid biosynthesis: 6, 3
- Fatty acid elongation: 6, 1
- Anthocyanin biosynthesis: 6, 1
- Fructose and mannose metabolism: 6, 6
- Alanine, aspartate and glutamate metabolism: 6, 5
- Folate biosynthesis: 6, 3
- Starch and sucrose metabolism: 5, 5
- Thiamine metabolism: 5, 4
- Glutathione metabolism: 4, 3
- Cysteine and methionine metabolism: 4, 3
- Atrazine degradation: 4, 3
- Retinol metabolism: 4, 4
- Methane metabolism: 3, 4
- Arginine and proline metabolism: 3, 1
- Glyoxylate and dicarboxylate metabolism: 3, 2
- Riboflavin metabolism: 3, 3
- Histidine metabolism: 3, 3
- Lysine biosynthesis: 3, 0
- Drug metabolism - cytochrome P450: 3, 3
- Valine, leucine and isoleucine degradation: 3, 1
- D-Glutamine and D-glutamate metabolism: 3, 2
- glycerol-3-phosphate to cytochrome bo oxidase electron transfer: 2, 1
- Vitamin B6 metabolism: 2, 1
- Phenylalanine, tyrosine and tryptophan biosynthesis: 2, 2
- Ascorbate and aldarate metabolism: 2, 2
- Taurine and hypotaurine metabolism: 2, 5
- Inositol phosphate metabolism: 2, 2
- Fatty Acid Degradation: 2, 4
- Steroid biosynthesis: 2, 1
- Fatty acid biosynthesis: 2, 1
- Carbon fixation in photosynthetic organisms: 2, 2
- Ether lipid metabolism: 2, 1
- superpathway of chorismate metabolism: 2, 2
- Lysine degradation: 2, 1
- Chloroalkane and chloroalkene degradation: 2, 3
- Naphthalene degradation: 2, 3
- D-Alanine metabolism: 2, 2
- Carotenoid biosynthesis: 2, 2
- Glycerolipid metabolism: 2, 4
- Benzoate degradation: 2, 1
- Tyrosine metabolism: 2, 6
- glycine betaine biosynthesis IV (from glycine): 2, 0
- (aminomethyl)phosphonate degradation: 1, 1
- beta-Alanine metabolism: 1, 1
- Phosphonate and phosphinate metabolism: 1, 1
- pyruvate fermentation to opines: 1, 1
- Phenylalanine metabolism: 1, 1
- fructan biosynthesis: 1, 1
- glycerol degradation I: 1, 3
- citrate lyase activation: 1, 1
- Sphingolipid metabolism: 1, 1
- Clavulanic acid biosynthesis: 1, 2
- Synthesis and degradation of ketone bodies: 1, 1
- Lipoic acid metabolism: 1, 1
- succinoglycan biosynthesis: 1, 1
- Selenocompound metabolism: 1, 1
- superoxide radicals degradation: 1, 1
- Flavone and flavonol biosynthesis: 1, 1
- Butanoate metabolism: 1, 1
- rubber biosynthesis: 1, 1
- Nitrogen metabolism: 1, 2
- sophoraflavanone G biosynthesis: 1, 1
- glycerol degradation V: 1, 3
- heterolactic fermentation: 1, 2
- ATP biosynthesis: 1, 5
- Lipopolysaccharide biosynthesis: 1, 1
- superpathway of methylglyoxal degradation: 1, 1
- aerobic respiration I (cytochrome c): 1, 1
- Cyanoamino acid metabolism: 1, 1
- ophiobolin F biosynthesis: 1, 2
- Metabolism of xenobiotics by cytochrome P450: 1, 3
- Glycosphingolipid biosynthesis - ganglio series: 1, 1
- Drug metabolism - other enzymes: 1, 1
- C5-Branched dibasic acid metabolism: 1, 1
- sedoheptulose bisphosphate bypass: 1, 2
- pentose phosphate pathway (oxidative branch) I: 1, 1
- Monoterpenoid biosynthesis: 1, 1
- Xylene degradation: 1, 1
- L-isoleucine degradation I: 1, 0
- enterobacterial common antigen biosynthesis: 1, 0
- L-leucine degradation I: 1, 0
- trehalose biosynthesis I: 1, 0
- poly(ribitol phosphate) wall teichoic acid biosynthesis I (B. subtilis): 1, 0

Biomass reaction GramPositiveBiomass auto biomass: 41.2914 ATP + 0.00793966 NAD + 0.00793966 NADP + 0.00793966 CoA + 0.00793966 FAD + 0.00793966 Pyridoxal phosphate + 0.00793966 S-Adenosyl-L-methionine + 0.261005 L-Glutamate + 0.00793966 Heme + 0.00793966 Mn2+ + 0.409331 Glycine + 0.00793966 Zn2+ + 0.267561 L-Alanine + 0.0424026 GTP + 0.323695 L-Lysine + 0.148326 L-Aspartate + 0.00793966 GSH + 0.00793966 Sulfate + 0.193398 L-Arginine + 0.0261242 CTP + 0.261005 L-Glutamine + 0.216753 L-Serine + 0.00793966 TPP + 0.00793966 Cu2+ + 0.113498 L-Methionine + 0.0282247 UTP + 0.00793966 Ca2+ + 0.0544956 L-Tryptophan + 0.176189 L-Phenylalanine + 41.257 H+ + 0.11104 L-Tyrosine + 0.056954 L-Cysteine + 0.00793966 Tetrahydrofolate + 0.00793966 Cl- + 0.34746 L-Leucine + 0.0160585 dATP + 0.00793966 Putrescine + 0.0819482 L-Histidine + 0.161028 L-Proline + 0.148326 L-Asparagine + 0.00793966 Co2+ + 0.307716 L-Valine + 0.186842 L-Threonine + 0.00793966 Calomide + 0.00793966 10-Formyltetrahydrofolate + 0.00793966 K+ + 0.00793966 Riboflavin + 0.0108176 dGTP + 0.00793966 Mg + 0.00793966 Spermidine + 0.270429 L-Isoleucine + 0.00793966 5-Methyltetrahydrofolate + 0.0108176 dCTP + 0.0160585 TTP + 0.00793966 Siroheme + 0.00180606 Bactoprenyl diphosphate + 0.00793966 Fe2+ + 0.00793966 fe3 + 0.00180606 tcam + 0.00793966 ACP + 0.00793966 2-Demethylmenaquinone 8 + 0.00793966 Menaquinone 8 + 0.00858713 phosphatidylethanolamine dioctadecanoyl + 0.00858713 Phosphatidylglycerol dioctadecanoyl + 0.00793966 Ubiquinone-8 + 0.00180606 Peptidoglycan polymer (n subunits) + 0.00180606 glycerol teichoic acid (n=45), linked, unsubstituted + 0.00180606 glycerol teichoic acid (n=45), linked, D-ala substituted + 0.00180606 glycerol teichoic acid (n=45), linked, glucose substituted + 0.00858713 Diisoheptadecanoylphosphatidylethanolamine + 0.00858713 Dianteisoheptadecanoylphosphatidylethanolamine + 0.00858713 Diisoheptadecanoylphosphatidylglycerol + 0.00858713 Dianteisoheptadecanoylphosphatidylglycerol + 0.00180606 Stearoyllipoteichoic acid (n=24), linked, unsubstituted + 0.00180606 Isoheptadecanoyllipoteichoic acid (n=24), linked, unsubstituted + 0.00180606 Anteisoheptadecanoyllipoteichoic acid (n=24), linked, unsubstituted + 0.00180606 Stearoyllipoteichoic acid (n=24), linked, glucose substituted + 0.00180606 Isoheptadecanoyllipoteichoic acid (n=24), linked, glucose substituted + 0.00180606 Anteisoheptadecanoyllipoteichoic acid (n=24), linked, glucose substituted + 0.00180606 Stearoyllipoteichoic acid (n=24), linked, N-acetyl-D-glucosamine + 0.00180606 Isoheptadecanoyllipoteichoic acid (n=24), linked, N-acetyl-D-glucosamine + 0.00180606 Anteisoheptadecanoyllipoteichoic acid (n=24), linked, N-acetyl-D-glucosamine + 0.00180606 Stearoyllipoteichoic acid (n=24), linked, D-alanine substituted + 0.00180606 Isoheptadecanoyllipoteichoic acid (n=24), linked, D-alanine substituted + 0.00180606 Anteisoheptadecanoyllipoteichoic acid (n=24), linked, D-alanine substituted + 0.00858713 Stearoylcardiolipin (B. subtilis) + 0.00858713 Isoheptadecanoylcardiolipin (B. subtilis) + 0.00858713 Anteisoheptadecanoylcardiolipin (B. subtilis) + Protein biosynthesis + DNA replication + RNA transcription => 45.354 H2O + 41.257 ADP + 41.2491 Phosphate + 0.184898 PPi + 0.00793966 Dimethylbenzimidazole + 0.00793966 Cobinamide + Biomass + 0.00793966 apo-ACP + 0.00722423 Peptidoglycan polymer (n-1 subunits)